SRR9205993.asm1 (Gibbons-Lab/2021_microbiome_course_data): Cell Envelope Biosynthesis
Organism: an organism or community that the file does not name
43 reactions and 22 genes.
The model file names no subsystems; reactions are grouped by the subsystem or pathway that their identifiers have in BiGG, VMH, KEGG or MetaCyc, so a group may be only a fragment of its pathway.

- (R)-3-Hydroxyoctanoyl-[acyl-carrier protein] -> H2O + Trans-Oct-2-enoyl-[acyl-carrier protein] in the cytosol. 3-hydroxyacyl-[acyl-carrier-protein] dehydratase (n-C8:0) (EC 2.3.1.-, 2.3.1.85, 2.3.1.86, 4.2.1.58, 4.2.1.59, 4.2.1.61), encoded by k141_43_187.
- H+ + NADH + Trans-Oct-2-enoyl-[acyl-carrier protein] -> NAD+ + Octanoyl-ACP (n-C8:0ACP) in the cytosol. Enoyl-[acyl-carrier-protein] reductase (NADH) (n-C8:0) (EC 2.3.1.-), encoded by k141_37_81.
- H2O + Octanoyl-ACP (n-C8:0ACP) -> Acyl carrier protein + H+ + Octanoate (n-C8:0) in the cytosol. Fatty-acyl-ACP hydrolase (EC 3.1.2.21), no gene assigned.
- Acyl carrier protein + ATP + Tetradecenoate (n-C14:1) -> AMP + Diphosphate + Cis-tetradec-7-enoyl-[acyl-carrier protein] (n-C14:1) in the cytosol. Acyl-[acyl-carrier-protein] synthetase  (n-C14:1) (EC 6.2.1.20), encoded by k141_37_3 or (k141_37_3 and k141_6_5).
- Acyl carrier protein + ATP + Hexadecenoate (n-C16:1) -> AMP + Cis-hexadec-9-enoyl-[acyl-carrier protein] (n-C16:1) + Diphosphate in the cytosol. Acyl-[acyl-carrier-protein] synthetase  (n-C16:1), encoded by k141_37_3 or (k141_37_3 and k141_6_5).
- Acyl carrier protein + ATP + Dodecanoate (n-C12:0) -> AMP + Dodecanoyl-ACP (n-C12:0ACP) + Diphosphate in the cytosol. Acyl-[acyl-carrier-protein] synthetase  (n-C12:0) (EC 6.2.1.), encoded by k141_37_3 or (k141_37_3 and k141_6_5).
- Acyl carrier protein + ATP + Octanoate (n-C8:0) -> AMP + Octanoyl-ACP (n-C8:0ACP) + Diphosphate in the cytosol. Acyl-[acyl-carrier-protein] synthetase  (n-C8:0) (EC 6.2.1.), encoded by k141_37_3 or (k141_37_3 and k141_6_5).
- H+ + NADPH + Trans-Oct-2-enoyl-[acyl-carrier protein] -> NADP+ + Octanoyl-ACP (n-C8:0ACP) in the cytosol. Enoyl-[acyl-carrier-protein] reductase (NADPH) (n-C8:0) (EC 2.3.1.86), encoded by k141_37_81.
- 2 D-Alanine + ATP <-> ADP + D-Alanyl-D-alanine + H+ + Phosphate in the cytosol. D-alanine-D-alanine ligase (reversible) (EC 6.3.2.4), encoded by k141_7_84.
- D-Alanyl-D-alanine + ATP + UDP-N-acetylmuramoyl-L-alanyl-D-gamma-glutamyl-meso-2,6-diaminopimelate -> ADP + H+ + Phosphate + UDP-N-acetylmuramoyl-L-alanyl-D-glutamyl-meso-2,6-diaminopimeloyl-D-alanyl-D-alanine in the cytosol. UDP-N-acetylmuramoyl-L-alanyl-D-glutamyl-meso-2,6-diaminopimeloyl-D-alanyl-D-alanine synthetase (EC 6.3.2.10), encoded by k141_7_77.
- Undecaprenyl phosphate + UDP-N-acetylmuramoyl-L-alanyl-D-glutamyl-meso-2,6-diaminopimeloyl-D-alanyl-D-alanine -> Undecaprenyl-diphospho-N-acetylmuramoyl-L-alanyl-D-glutamyl-meso-2,6-diaminopimeloyl-D-alanyl-D-alanine + UMP in the cytosol. Phospho-N-acetylmuramoyl-pentapeptide-transferase (meso-2,6-diaminopimelate) (EC 2.7.8.13), encoded by k141_7_78.
- UDP-N-acetyl-D-glucosamine + Undecaprenyl-diphospho-N-acetylmuramoyl-L-alanyl-D-glutamyl-meso-2,6-diaminopimeloyl-D-alanyl-D-alanine -> H+ + Undecaprenyl-diphospho-N-acetylmuramoyl-(N-acetylglucosamine)-L-ala-D-glu-meso-2,6-diaminopimeloyl-D-ala-D-ala + UDP in the cytosol. UDP-N-acetylglucosamine-N-acetylmuramyl-(pentapeptide)pyrophosphoryl-undecaprenol N-acetylglucosamine transferase (EC 2.4.1.227), encoded by k141_7_82.
- ATP [cytosol] + CoA [cytosol] + Dodecanoate (n-C12:0) [periplasm] + H+ [periplasm] -> AMP [cytosol] + Dodecanoyl-CoA (n-C12:0CoA) [cytosol] + H+ [cytosol] + Diphosphate [cytosol]. Fatty-acid-CoA ligase (dodecanoate transport via vectoral Co-A coupling), encoded by k141_37_3.
- Dodecanoyl-CoA (n-C12:0CoA) + H2O -> CoA + Dodecanoate (n-C12:0) + H+ in the cytosol. Fatty-acid-CoA thioesterase (dodecanoate) (EC 3.1.2.2), no gene assigned.
- ATP [cytosol] + CoA [cytosol] + H+ [periplasm] + Tetradecanoate (n-C14:0) [periplasm] -> AMP [cytosol] + H+ [cytosol] + Diphosphate [cytosol] + Tetradecanoyl-CoA (n-C14:0CoA) [cytosol]. Fatty-acid-CoA ligase (tetradecanoate transport via vectoral Co-A coupling), encoded by k141_37_3.
- H2O + Tetradecanoyl-CoA (n-C14:0CoA) -> CoA + H+ + Tetradecanoate (n-C14:0) in the cytosol. Fatty-acid-CoA thioesterase (tetradecanoate) (EC 3.1.2.2), no gene assigned.
- ATP [cytosol] + CoA [cytosol] + H+ [periplasm] + Tetradecenoate (n-C14:1) [periplasm] -> AMP [cytosol] + H+ [cytosol] + Diphosphate [cytosol] + Tetradecenoyl-CoA (n-C14:1CoA) [cytosol]. Fatty-acid-CoA ligase (tetradecenoate transport via vectoral Co-A coupling), encoded by k141_37_3.
- H2O + Tetradecenoyl-CoA (n-C14:1CoA) -> CoA + H+ + Tetradecenoate (n-C14:1) in the cytosol. Fatty-acid-CoA thioesterase (tetradecenoate), no gene assigned.
- ATP [cytosol] + CoA [cytosol] + H+ [periplasm] + Hexadecanoate (n-C16:0) [periplasm] -> AMP [cytosol] + H+ [cytosol] + Palmitoyl-CoA (n-C16:0CoA) [cytosol] + Diphosphate [cytosol]. Fatty-acid-CoA ligase (hexadecanoate transport via vectoral Co-A coupling), encoded by k141_37_3.
- H2O + Palmitoyl-CoA (n-C16:0CoA) -> CoA + H+ + Hexadecanoate (n-C16:0) in the cytosol. Fatty-acid-CoA thioesterase (hexadecanoate) (EC 3.1.2.2, 3.1.2.22), no gene assigned.
- ATP [cytosol] + CoA [cytosol] + H+ [periplasm] + Hexadecenoate (n-C16:1) [periplasm] -> AMP [cytosol] + H+ [cytosol] + Hexadecenoyl-CoA (n-C16:1CoA) [cytosol] + Diphosphate [cytosol]. Fatty-acid-CoA ligase (hexadecenoate transport via vectoral Co-A coupling), encoded by k141_37_3.
- H2O + Hexadecenoyl-CoA (n-C16:1CoA) -> CoA + H+ + Hexadecenoate (n-C16:1) in the cytosol. Fatty-acid-CoA thioesterase (hexadecenoate), no gene assigned.
- ATP [cytosol] + CoA [cytosol] + H+ [periplasm] + Octadecanoate (n-C18:0) [periplasm] -> AMP [cytosol] + H+ [cytosol] + Diphosphate [cytosol] + Stearoyl-CoA (n-C18:0CoA) [cytosol]. Fatty-acid-CoA ligase (octadecanoate transport via vectoral Co-A coupling), encoded by k141_37_3.
- H2O + Stearoyl-CoA (n-C18:0CoA) -> CoA + H+ + Octadecanoate (n-C18:0) in the cytosol. Fatty-acid-CoA thioesterase (octadecanoate) (EC 3.1.2.2), no gene assigned.
- ATP [cytosol] + CoA [cytosol] + H+ [periplasm] + Octadecenoate (n-C18:1) [periplasm] -> AMP [cytosol] + H+ [cytosol] + Octadecenoyl-CoA (n-C18:1CoA) [cytosol] + Diphosphate [cytosol]. Fatty-acid-CoA ligase (octadecenoate transport via vectoral Co-A coupling), encoded by k141_37_3.
- H2O + Octadecenoyl-CoA (n-C18:1CoA) -> CoA + H+ + Octadecenoate (n-C18:1) in the cytosol. Fatty-acid-CoA thioesterase (octadecenoate), no gene assigned.
- ATP [cytosol] + CoA [cytosol] + H+ [periplasm] + Hexanoate (n-C6:0) [periplasm] -> AMP [cytosol] + H+ [cytosol] + Hexanoyl-CoA (n-C6:0CoA) [cytosol] + Diphosphate [cytosol]. Fatty-acid-CoA ligase (hexanoate transport via vectoral Co-A coupling), encoded by k141_37_3.
- H2O + Hexanoyl-CoA (n-C6:0CoA) -> CoA + H+ + Hexanoate (n-C6:0) in the cytosol. Fatty-acid-CoA thioesterase (hexanoate), no gene assigned.
- Acetyl-CoA + D-Glucosamine 1-phosphate -> N-Acetyl-D-glucosamine 1-phosphate + CoA + H+ in the cytosol. Glucosamine-1-phosphate N-acetyltransferase (EC 2.3.1.157, 2.3.1.4), encoded by k141_24_31 or k141_27_210.
- N-Acetyl-D-glucosamine 1-phosphate + H+ + UTP -> Diphosphate + UDP-N-acetyl-D-glucosamine in the cytosol. UDP-N-acetylglucosamine diphosphorylase (EC 2.7.7.23), encoded by k141_24_31 or k141_27_210.
- Phosphoenolpyruvate + UDP-N-acetyl-D-glucosamine -> Phosphate + UDP-N-acetyl-3-O-(1-carboxyvinyl)-D-glucosamine in the cytosol. UDP-N-acetylglucosamine 1-carboxyvinyltransferase (EC 2.5.1.7), encoded by k141_43_168.
- H+ + NADPH + UDP-N-acetyl-3-O-(1-carboxyvinyl)-D-glucosamine -> NADP+ + UDP-N-acetylmuramate in the cytosol. UDP-N-acetylenolpyruvoylglucosamine reductase (EC 1.3.1.98), encoded by k141_37_259 or k141_7_83.
- L-Alanine + ATP + UDP-N-acetylmuramate -> ADP + H+ + Phosphate + UDP-N-acetylmuramoyl-L-alanine in the cytosol. UDP-N-acetylmuramoyl-L-alanine synthetase (EC 6.3.2.8), encoded by k141_7_105 or k141_7_83.
- ATP + D-Glutamate + UDP-N-acetylmuramoyl-L-alanine -> ADP + H+ + Phosphate + UDP-N-acetylmuramoyl-L-alanyl-D-glutamate in the cytosol. UDP-N-acetylmuramoyl-L-alanyl-D-glutamate synthetase (EC 6.3.2.9), encoded by k141_7_79.
- Meso-2,6-Diaminoheptanedioate + ATP + UDP-N-acetylmuramoyl-L-alanyl-D-glutamate -> ADP + H+ + Phosphate + UDP-N-acetylmuramoyl-L-alanyl-D-gamma-glutamyl-meso-2,6-diaminopimelate in the cytosol. UDP-N-acetylmuramoyl-L-alanyl-D-glutamyl-meso-2,6-diaminopimelate synthetase (EC 6.3.2.13), encoded by k141_7_76.
- D-Glucose 1-phosphate + H+ + UTP -> Diphosphate + UDPglucose in the cytosol. UTP-glucose-1-phosphate uridylyltransferase (irreversible) (EC 2.7.7.64, 2.7.7.9), encoded by k141_24_31 or k141_43_17 or k141_43_188.
- H2O + 1D-myo-Inositol 1-phosphate -> Myo-Inositol + Phosphate in the cytosol. Myo-inositol 1-phosphatase (EC 3.1.3.25), encoded by k141_12_43.
- D-Glucosamine 1-phosphate <-> D-Glucosamine 6-phosphate in the cytosol. Phosphoglucosamine mutase (EC 5.4.2.10), encoded by k141_33_172.
- H2O + Undecaprenyl diphosphate -> H+ + Phosphate + Undecaprenyl phosphate in the cytosol. Undecaprenyl-diphosphatase, encoded by k141_43_162.
- H2O + Undecaprenyl diphosphate -> H+ + Phosphate + Undecaprenyl phosphate in the extracellular space. Undecaprenyl-diphosphatase (periplasm), encoded by k141_43_162.
- D-Fructose 6-phosphate + L-Glutamine -> D-Glucosamine 6-phosphate + L-Glutamate in the cytosol. Glutamine-fructose-6-phosphate transaminase (EC 2.6.1.16), no gene assigned.
- GDP-D-mannose + H2O -> GMP + 2 H+ + D-Mannose 1-phosphate in the cytosol. GDP-mannose phyrophosphatase (EC 3.6.1.-, 3.6.1.21), no gene assigned.
- GDP + H+ + D-Mannose 1-phosphate -> GDP-D-mannose + Phosphate in the cytosol. Mannose-1-phosphate guanylyltransferase (GDP) (EC 2.7.7.22), encoded by k141_43_188 or k141_5_52.

Genes: k141_43_187, k141_37_3, k141_6_5, k141_7_84, k141_37_81, k141_24_31, k141_27_210, k141_43_17, k141_43_188, k141_5_52, k141_12_43, k141_7_78, k141_33_172, k141_7_76, k141_43_168, k141_7_82, k141_7_79, k141_7_105, k141_7_83, k141_37_259, k141_43_162, k141_7_77